Biosynthesis of cofactors - Streptomyces lividans (part 1 of 2)
KEGG pathway slv01240
Organism: Streptomyces lividans (Prokaryotes > Bacteria > Actinomycetota > Streptomyces)
Genes are placed on KEGG's reference pathway by orthology. The organism may not use every step.
Class: Pathway map

## Cobalamin biosynthesis, cobyrinate a,c-diamide => cobalamin (module M00122, complete in this genome)
1. Cob(II)yrinate a,c diamide => Adenosyl cobyrinate a,c diamide. 2 ATP + 2 Cob(II)yrinate a,c diamide + [Reduced NADPH---hemoprotein reductase] <=> 2 Triphosphate + 2 Adenosyl cobyrinate a,c diamide + [Oxidized NADPH---hemoprotein reductase] (R12184, EC 2.5.1.17). Catalysed by cob(I)alamin adenosyltransferase: SLIV_11590; cob(I)alamin adenosyltransferase: SLIV_28460.
2. Adenosyl cobyrinate a,c diamide => Adenosyl cobyrinate hexaamide. Adenosyl cobyrinate a,c diamide + 4 L-Glutamine + 4 ATP + 4 H2O <=> Adenosyl cobyrinate hexaamide + 4 L-Glutamate + 4 Orthophosphate + 4 ADP (R05225, EC 6.3.5.10). Catalysed by adenosylcobyric acid synthase: cobQ (SLIV_28475).
3. Adenosyl cobyrinate hexaamide => Adenosyl cobinamide. ATP + Adenosyl cobyrinate hexaamide + (R)-1-Aminopropan-2-ol <=> ADP + Orthophosphate + Adenosyl cobinamide (R07302, EC 6.3.1.10). Catalysed by adenosylcobinamide-phosphate synthase: cobD (SLIV_28480).
4. Adenosyl cobinamide => Adenosyl cobinamide phosphate. Adenosyl cobinamide + ATP <=> Adenosyl cobinamide phosphate + ADP (R05221, EC 2.7.1.156). Catalysed by adenosylcobinamide kinase / adenosylcobinamide-phosphate guanylyltransferase: SLIV_26845. Alternatively: Adenosyl cobinamide + GTP <=> Adenosyl cobinamide phosphate + GDP (R06558, EC 2.7.1.156). Catalysed by adenosylcobinamide kinase / adenosylcobinamide-phosphate guanylyltransferase: SLIV_26845.
Alternative to steps 3-4: Adenosyl cobyrinate hexaamide => Adenosyl cobinamide phosphate. Adenosyl cobyrinate hexaamide + D-1-Aminopropan-2-ol O-phosphate + ATP <=> Adenosyl cobinamide phosphate + ADP + Orthophosphate (R06529, EC 6.3.1.10). Catalysed by adenosylcobinamide-phosphate synthase: cobD.
5. Adenosyl cobinamide phosphate => Adenosine-GDP-cobinamide. Adenosyl cobinamide phosphate + GTP <=> Adenosine-GDP-cobinamide + Diphosphate (R05222, EC 2.7.7.62). Catalysed by adenosylcobinamide kinase / adenosylcobinamide-phosphate guanylyltransferase: SLIV_26845.
6. New starting compound: Dimethylbenzimidazole => N1-(5-Phospho-alpha-D-ribosyl)-5,6-dimethylbenzimidazole. Nicotinate D-ribonucleotide + Dimethylbenzimidazole <=> Nicotinate + N1-(5-Phospho-alpha-D-ribosyl)-5,6-dimethylbenzimidazole + H+ (R04148, EC 2.4.2.21). Catalysed by nicotinate-nucleotide--dimethylbenzimidazole phosphoribosyltransferase: cobT (SLIV_26835), SLIV_29955.
7. N1-(5-Phospho-alpha-D-ribosyl)-5,6-dimethylbenzimidazole => alpha-Ribazole. N1-(5-Phospho-alpha-D-ribosyl)-5,6-dimethylbenzimidazole + H2O <=> alpha-Ribazole + Orthophosphate (R04594, EC 3.1.3.73). Catalysed by ribonuclease H / adenosylcobalamin/alpha-ribazole phosphatase: SLIV_26225.
8. Adenosine-GDP-cobinamide + alpha-Ribazole => Cobamide coenzyme. Cobamide coenzyme + GMP <=> Adenosine-GDP-cobinamide + alpha-Ribazole (R05223, EC 2.7.8.26). Catalysed by adenosylcobinamide-GDP ribazoletransferase: SLIV_26825.

## Heme biosynthesis, bacteria, glutamyl-tRNA => coproporphyrin III => heme (module M00926, complete in this genome)
1. L-Glutamyl-tRNA(Glu) => (S)-4-Amino-5-oxopentanoate. L-Glutamyl-tRNA(Glu) + NADPH + H+ <=> (S)-4-Amino-5-oxopentanoate + tRNA(Glu) + NADP+ (R04109, EC 1.2.1.70). Catalysed by glutamyl-tRNA reductase: hemA (SLIV_21200).
2. (S)-4-Amino-5-oxopentanoate => 5-Aminolevulinate. 5-Aminolevulinate <=> (S)-4-Amino-5-oxopentanoate (R02272, EC 5.4.3.8). Catalysed by glutamate-1-semialdehyde 2,1-aminomutase: hemL (SLIV_15930), SLIV_35935.
3. 5-Aminolevulinate => Porphobilinogen. 2 5-Aminolevulinate <=> Porphobilinogen + 2 H2O (R00036, EC 4.2.1.24). Catalysed by porphobilinogen synthase: hemB (SLIV_21240).
4. Porphobilinogen => Hydroxymethylbilane. 4 Porphobilinogen + H2O <=> Hydroxymethylbilane + 4 Ammonia (R00084, EC 2.5.1.61). Catalysed by hydroxymethylbilane synthase: hemC2 (SLIV_02580), hemC1 (SLIV_21205).
5. Hydroxymethylbilane => Uroporphyrinogen III. Hydroxymethylbilane <=> Uroporphyrinogen III + H2O (R03165, EC 4.2.1.75). Catalysed by uroporphyrinogen-III synthase: SLIV_22910; uroporphyrinogen III methyltransferase / synthase: SLIV_21210.
6. Uroporphyrinogen III => Coproporphyrinogen III. Uroporphyrinogen III <=> Coproporphyrinogen III + 4 CO2 (R03197, EC 4.1.1.37). Catalysed by uroporphyrinogen decarboxylase: hemE (SLIV_07990).
7. Coproporphyrinogen III => Coproporphyrin III. Coproporphyrinogen III + 3 Oxygen <=> Coproporphyrin III + 3 Hydrogen peroxide (R04178, EC 1.3.3.15). Catalysed by protoporphyrinogen/coproporphyrinogen III oxidase: SLIV_07935.
8. Coproporphyrin III => Fe-coproporphyrin III. Fe-coproporphyrin III + 2 H+ <=> Coproporphyrin III + Fe2+ (R11329, EC 4.99.1.9). Catalysed by protoporphyrin/coproporphyrin ferrochelatase: hemH (SLIV_09310).
9. Fe-coproporphyrin III => Heme. Fe-coproporphyrin III + 2 Hydrogen peroxide <=> Heme + 2 CO2 + 4 H2O (R11522, EC 1.3.98.5). Catalysed by hydrogen peroxide-dependent heme synthase: SLIV_07930.

## Siroheme biosynthesis, glutamyl-tRNA => siroheme (module M00846, complete in this genome)
1. L-Glutamyl-tRNA(Glu) => (S)-4-Amino-5-oxopentanoate. Reaction R04109 (hemA), as in step 1 of module M00926.
2. (S)-4-Amino-5-oxopentanoate => 5-Aminolevulinate. Reaction R02272 (hemL, SLIV_35935), as in step 2 of module M00926.
3. 5-Aminolevulinate => Porphobilinogen. Reaction R00036 (hemB), as in step 3 of module M00926.
4. Porphobilinogen => Hydroxymethylbilane. Reaction R00084 (hemC2, hemC1), as in step 4 of module M00926.
5. Hydroxymethylbilane => Uroporphyrinogen III. Reaction R03165 (SLIV_22910, SLIV_21210), as in step 5 of module M00926.
6. Uroporphyrinogen III => Precorrin 2. 2 S-Adenosyl-L-methionine + Uroporphyrinogen III <=> 2 S-Adenosyl-L-homocysteine + Precorrin 2 (R03194, EC 2.1.1.107). Catalysed by uroporphyrin-III C-methyltransferase / precorrin-2 dehydrogenase / sirohydrochlorin ferrochelatase: SLIV_29960; uroporphyrinogen III methyltransferase / synthase: SLIV_21210.
7. Precorrin 2 => Sirohydrochlorin. Precorrin 2 + NAD+ <=> Sirohydrochlorin + NADH + H+ (R03947, EC 1.3.1.76). Catalysed by uroporphyrin-III C-methyltransferase / precorrin-2 dehydrogenase / sirohydrochlorin ferrochelatase: SLIV_29960.
8. Sirohydrochlorin => Siroheme. Siroheme + 2 H+ <=> Fe2+ + Sirohydrochlorin (R02864, EC 4.99.1.4). Catalysed by uroporphyrin-III C-methyltransferase / precorrin-2 dehydrogenase / sirohydrochlorin ferrochelatase: SLIV_29960.

## NAD biosynthesis, aspartate => quinolinate => NAD (module M00115, complete in this genome)
1. L-Aspartate => Iminoaspartate. L-Aspartate + Oxygen <=> Iminoaspartate + Hydrogen peroxide (R00481, EC 1.4.3.16). Catalysed by L-aspartate oxidase: nadB (SLIV_20860).
2. Iminoaspartate => Quinolinate. Quinolinate + 2 H2O + Orthophosphate <=> Iminoaspartate + Glycerone phosphate (R04292, EC 2.5.1.72). Catalysed by quinolinate synthase: nadA (SLIV_26895).
3. Quinolinate => Nicotinate D-ribonucleotide. Nicotinate D-ribonucleotide + Diphosphate + CO2 <=> Quinolinate + 5-Phospho-alpha-D-ribose 1-diphosphate (R03348, EC 2.4.2.19). Catalysed by nicotinate-nucleotide pyrophosphorylase (carboxylating): nadC (SLIV_20865).
4. Nicotinate D-ribonucleotide => Deamino-NAD+. ATP + Nicotinate D-ribonucleotide <=> Diphosphate + Deamino-NAD+ (R03005, EC 2.7.7.18). Catalysed by nicotinate-nucleotide adenylyltransferase: nadD (SLIV_24780).
5. Deamino-NAD+ => NAD+. ATP + Deamino-NAD+ + Ammonia <=> AMP + Diphosphate + NAD+ (R00189, EC 6.3.1.5). Catalysed by NAD+ synthase: nadE (SLIV_35410). Alternatively: ATP + Deamino-NAD+ + L-Glutamine + H2O <=> AMP + Diphosphate + NAD+ + L-Glutamate (R00257, EC 6.3.5.1). Catalysed by NAD+ synthase (glutamine-hydrolysing): nadE2 (SLIV_26530).

## Menaquinone biosynthesis, futalosine pathway (module M00930, complete in this genome)
1. Chorismate => 3-[(1-Carboxyvinyl)oxy]benzoate. Chorismate <=> 3-[(1-Carboxyvinyl)oxy]benzoate + H2O (R10666, EC 4.2.1.151). Catalysed by chorismate dehydratase: SLIV_15745.
2. 3-[(1-Carboxyvinyl)oxy]benzoate => 6-Amino-6-deoxyfutalosine. S-Adenosyl-L-methionine + 3-[(1-Carboxyvinyl)oxy]benzoate + H2O <=> 6-Amino-6-deoxyfutalosine + L-Methionine + HCO3- (R10667, EC 2.5.1.120). Catalysed by aminodeoxyfutalosine synthase: SLIV_15805.
3. 6-Amino-6-deoxyfutalosine => Futalosine. 6-Amino-6-deoxyfutalosine + H2O <=> Futalosine + Ammonia (R10695, EC 3.5.4.40). Catalysed by aminodeoxyfutalosine deaminase: SLIV_10315.
4. Futalosine => Dehypoxanthine futalosine. Futalosine + H2O <=> Dehypoxanthine futalosine + Hypoxanthine (R08587, EC 3.2.2.26). Catalysed by futalosine hydrolase: mqnB (SLIV_16760).
5. Dehypoxanthine futalosine => Cyclic dehypoxanthine futalosine. Dehypoxanthine futalosine + S-Adenosyl-L-methionine <=> Cyclic dehypoxanthine futalosine + 5'-Deoxyadenosine + L-Methionine (R08588, EC 1.21.98.1). Catalysed by cyclic dehypoxanthinyl futalosine synthase: SLIV_15515.
6. Cyclic dehypoxanthine futalosine => 1,4-Dihydroxy-6-naphthoate. Cyclic dehypoxanthine futalosine <=> 1,4-Dihydroxy-6-naphthoate + Glycerone (R08589, EC 4.1.99.29). Catalysed by 5,8-dihydroxy-2-naphthoate synthase: SLIV_16765.

## Pyrimidine ribonucleotide biosynthesis, UMP => UDP/UTP,CDP/CTP (module M00052, complete in this genome)
1. UMP <=> UDP. ATP + UMP <=> ADP + UDP (R00158, EC 2.7.4.22). Catalysed by uridylate kinase: pyrH (SLIV_10420).
2. UDP <=> UTP. ATP + UDP <=> ADP + UTP (R00156, EC 2.7.4.6). Catalysed by nucleoside-diphosphate kinase: ndk (SLIV_24615).
3. UTP => CTP. ATP + UTP + Ammonia <=> ADP + Orthophosphate + CTP (R00571, EC 6.3.4.2). Catalysed by CTP synthase: pyrG (SLIV_28860). Alternatively: ATP + UTP + L-Glutamine + H2O <=> ADP + Orthophosphate + CTP + L-Glutamate (R00573, EC 6.3.4.2). Catalysed by CTP synthase: pyrG.
4. CTP <=> CDP. ATP + CDP <=> ADP + CTP (R00570, EC 2.7.4.6). Catalysed by nucleoside-diphosphate kinase: ndk.

## Pantothenate biosynthesis, valine/L-aspartate => pantothenate (module M00119, complete in this genome)
1. L-Valine <=> 3-Methyl-2-oxobutanoic acid. L-Valine + 2-Oxoglutarate <=> 3-Methyl-2-oxobutanoic acid + L-Glutamate (R01214, EC 2.6.1.42). Catalysed by branched-chain amino acid aminotransferase: ilvE (SLIV_10890), SLIV_30020.
2. 3-Methyl-2-oxobutanoic acid => 2-Dehydropantoate. 5,10-Methylenetetrahydrofolate + 3-Methyl-2-oxobutanoic acid + H2O <=> Tetrahydrofolate + 2-Dehydropantoate (R01226, EC 2.1.2.11). Catalysed by 3-methyl-2-oxobutanoate hydroxymethyltransferase: panB (SLIV_26440).
3. 2-Dehydropantoate => (R)-Pantoate. (R)-Pantoate + NADP+ <=> 2-Dehydropantoate + NADPH + H+ (R02472, EC 1.1.1.169). Catalysed by 2-dehydropantoate 2-reductase: SLIV_05620, SLIV_35630.
4. New starting compound: L-Aspartate => beta-Alanine. L-Aspartate <=> beta-Alanine + CO2 (R00489, EC 4.1.1.11). Catalysed by aspartate 1-decarboxylase: panD (SLIV_33050).
5. (R)-Pantoate + beta-Alanine => Pantothenate. ATP + (R)-Pantoate + beta-Alanine <=> AMP + Diphosphate + Pantothenate (R02473, EC 6.3.2.1). Catalysed by pantoate--beta-alanine ligase: panC (SLIV_20855).

## Coenzyme A biosynthesis, pantothenate => CoA (module M00120, complete in this genome)
1. Pantothenate => D-4'-Phosphopantothenate. ATP + Pantothenate <=> ADP + D-4'-Phosphopantothenate (R03018, EC 2.7.1.33). Catalysed by type I pantothenate kinase: coaA (SLIV_14670); type III pantothenate kinase: coaX (SLIV_20870).
2. D-4'-Phosphopantothenate => (R)-4'-Phosphopantothenoyl-L-cysteine. CTP + D-4'-Phosphopantothenate + L-Cysteine <=> CMP + Diphosphate + (R)-4'-Phosphopantothenoyl-L-cysteine (R04231, EC 6.3.2.5). Catalysed by phosphopantothenoylcysteine decarboxylase / phosphopantothenate---cysteine ligase: SLIV_30385.
3. (R)-4'-Phosphopantothenoyl-L-cysteine => Pantetheine 4'-phosphate. (R)-4'-Phosphopantothenoyl-L-cysteine <=> Pantetheine 4'-phosphate + CO2 (R03269, EC 4.1.1.36). Catalysed by phosphopantothenoylcysteine decarboxylase / phosphopantothenate---cysteine ligase: SLIV_30385.
4. Pantetheine 4'-phosphate => Dephospho-CoA. ATP + Pantetheine 4'-phosphate <=> Diphosphate + Dephospho-CoA (R03035, EC 2.7.7.3). Catalysed by pantetheine-phosphate adenylyltransferase: coaD (SLIV_10635).
5. Dephospho-CoA => CoA. ATP + Dephospho-CoA <=> ADP + CoA (R00130, EC 2.7.1.24). Catalysed by dephospho-CoA kinase: coaE (SLIV_27735).

## Biotin biosynthesis, pimeloyl-ACP/CoA => biotin (module M00123, complete in this genome)
1. Pimeloyl-[acyl-carrier protein] => 8-Amino-7-oxononanoate. Pimeloyl-[acyl-carrier protein] + L-Alanine <=> 8-Amino-7-oxononanoate + Acyl-carrier protein + CO2 (R10124, EC 2.3.1.47). Catalysed by 8-amino-7-oxononanoate synthase: SLIV_31575.
2. New starting compound: Pimeloyl-CoA => 8-Amino-7-oxononanoate. Pimeloyl-CoA + L-Alanine <=> 8-Amino-7-oxononanoate + CoA + CO2 (R03210, EC 2.3.1.47). Catalysed by 8-amino-7-oxononanoate synthase: SLIV_31575.
3. 8-Amino-7-oxononanoate => 7,8-Diaminononanoate. S-Adenosyl-L-methionine + 8-Amino-7-oxononanoate <=> S-Adenosyl-4-methylthio-2-oxobutanoate + 7,8-Diaminononanoate (R03231, EC 2.6.1.62). Catalysed by adenosylmethionine---8-amino-7-oxononanoate aminotransferase: bioA (SLIV_31565).
4. 7,8-Diaminononanoate => Dethiobiotin. ATP + 7,8-Diaminononanoate + CO2 <=> ADP + Orthophosphate + Dethiobiotin (R03182, EC 6.3.3.3). Catalysed by dethiobiotin synthetase: bioD (SLIV_31560).
5. Dethiobiotin => Biotin. Dethiobiotin + Sulfur donor + 2 S-Adenosyl-L-methionine + 2 e- + 2 H+ <=> Biotin + 2 L-Methionine + 2 5'-Deoxyadenosine (R01078, EC 2.8.1.6). Catalysed by biotin synthase: bioB (SLIV_31570).

## Adenine ribonucleotide biosynthesis, IMP => ADP,ATP (module M00049, complete in this genome)
1. IMP => N6-(1,2-Dicarboxyethyl)-AMP. GTP + IMP + L-Aspartate <=> GDP + Orthophosphate + N6-(1,2-Dicarboxyethyl)-AMP (R01135, EC 6.3.4.4). Catalysed by adenylosuccinate synthase: purA (SLIV_20150).
2. N6-(1,2-Dicarboxyethyl)-AMP => AMP. N6-(1,2-Dicarboxyethyl)-AMP <=> Fumarate + AMP (R01083, EC 4.3.2.2). Catalysed by adenylosuccinate lyase: SLIV_31520.
3. AMP => ADP. ATP + AMP <=> 2 ADP (R00127, EC 2.7.4.3). Catalysed by adenylate kinase: adk (SLIV_14745).
4. ADP => ATP. ATP + NDP <=> ADP + Nucleoside triphosphate (R00331, EC 2.7.4.6). Catalysed by nucleoside-diphosphate kinase: ndk.

## Lipoic acid biosynthesis, plants and bacteria, octanoyl-ACP => dihydrolipoyl-E2/H (module M00881, complete in this genome)
1. Octanoyl-[acp] => [Lipoyl-carrier protein E2]-N6-octanoyl-L-lysine. Octanoyl-[acp] + Lipoyl-carrier protein E2 <=> [Lipoyl-carrier protein E2]-N6-octanoyl-L-lysine + Acyl-carrier protein (R12427, EC 2.3.1.181). Catalysed by lipoyl(octanoyl) transferase: lipB (SLIV_26750).
2. [Lipoyl-carrier protein E2]-N6-octanoyl-L-lysine => Enzyme N6-(dihydrolipoyl)lysine. [Lipoyl-carrier protein E2]-N6-octanoyl-L-lysine + [Fe-S] cluster scaffold protein carrying a [4Fe-4S]2+ cluster + 2 S-Adenosyl-L-methionine + 2 Reduced [2Fe-2S] ferredoxin + 8 H+ <=> Enzyme N6-(dihydrolipoyl)lysine + [Fe-S] cluster scaffold protein + 2 Hydrogen sulfide + 4 Fe2+ + 2 L-Methionine + 2 5'-Deoxyadenosine + 2 Oxidized [2Fe-2S] ferredoxin (R12423, EC 2.8.1.8). Catalysed by lipoyl synthase: lipA (SLIV_26745).
3. From the substrate of step 1: Octanoyl-[acp] => [Glycine cleavage system H]-N6-octanoyl-L-lysine. Octanoyl-[acp] + Glycine cleavage system H <=> [Glycine cleavage system H]-N6-octanoyl-L-lysine + Acyl-carrier protein (R12428, EC 2.3.1.181). Catalysed by lipoyl(octanoyl) transferase: lipB.
4. [Glycine cleavage system H]-N6-octanoyl-L-lysine => Dihydrolipoylprotein. [Glycine cleavage system H]-N6-octanoyl-L-lysine + [Fe-S] cluster scaffold protein carrying a [4Fe-4S]2+ cluster + 2 S-Adenosyl-L-methionine + 2 Reduced [2Fe-2S] ferredoxin + 8 H+ <=> Dihydrolipoylprotein + [Fe-S] cluster scaffold protein + 2 Hydrogen sulfide + 4 Fe2+ + 2 L-Methionine + 2 5'-Deoxyadenosine + 2 Oxidized [2Fe-2S] ferredoxin (R12424, EC 2.8.1.8). Catalysed by lipoyl synthase: lipA.

## Cobalamin biosynthesis, anaerobic, uroporphyrinogen III => sirohydrochlorin => cobyrinate a,c-diamide (module M00924, partly present)
1. Uroporphyrinogen III => Precorrin 2. Reaction R03194 (SLIV_29960, SLIV_21210), as in step 6 of module M00846.
2. Precorrin 2 => Sirohydrochlorin. Reaction R03947 (SLIV_29960), as in step 7 of module M00846.
3. Sirohydrochlorin => Cobalt-sirohydrochlorin. Sirohydrochlorin + Cobalt ion <=> Cobalt-sirohydrochlorin + 2 H+ (R05807, EC 4.99.1.3). Catalysed by sirohydrochlorin cobaltochelatase: SLIV_28425.
4. Cobalt-sirohydrochlorin => Cobalt-factor III. Cobalt-sirohydrochlorin + S-Adenosyl-L-methionine <=> Cobalt-factor III + S-Adenosyl-L-homocysteine (R05808, EC 2.1.1.151). Catalysed by precorrin-2/cobalt-factor-2 C20-methyltransferase: SLIV_28450.
5. Cobalt-factor III => Cobalt-precorrin 4. S-Adenosyl-L-methionine + Cobalt-factor III + Reduced acceptor <=> S-Adenosyl-L-homocysteine + Cobalt-precorrin 4 + Acceptor (R11580, EC 2.1.1.272). Catalysed by cobalt-precorrin 5A hydrolase / cobalt-factor III methyltransferase / precorrin-3B C17-methyltransferase: SLIV_28430.
6. Cobalt-precorrin 4 => Cobalt-precorrin 5A. Cobalt-precorrin 4 + S-Adenosyl-L-methionine <=> Cobalt-precorrin 5A + S-Adenosyl-L-homocysteine (R05810, EC 2.1.1.271). Catalysed by precorrin-4/cobalt-precorrin-4 C11-methyltransferase: cbiF (SLIV_28440).
7. Cobalt-precorrin 5A => Cobalt-precorrin 5B. Cobalt-precorrin 5A + H2O <=> Cobalt-precorrin 5B + Acetaldehyde (R07772, EC 3.7.1.12). Catalysed by cobalt-precorrin 5A hydrolase / cobalt-factor III methyltransferase / precorrin-3B C17-methyltransferase: SLIV_28430.
8. Cobalt-precorrin 5B => Cobalt-precorrin 6. Reaction R07773. No gene is listed for this step.
9. Cobalt-precorrin 6 => Cobalt-dihydro-precorrin 6. Cobalt-precorrin 6 + NADH + H+ <=> Cobalt-dihydro-precorrin 6 + NAD+ (R05812, EC 1.3.1.106). Catalysed by precorrin-6A/cobalt-precorrin-6A reductase: SLIV_21375.
10. Cobalt-dihydro-precorrin 6 => Cobalt-precorrin 7. Cobalt-dihydro-precorrin 6 + S-Adenosyl-L-methionine <=> Cobalt-precorrin 7 + S-Adenosyl-L-homocysteine + CO2 (R07774, EC 2.1.1.196). Catalysed by precorrin-6B C5,15-methyltransferase / cobalt-precorrin-6B C5,C15-methyltransferase: SLIV_28435, SLIV_29950.
11. Cobalt-precorrin 7 => Cobalt-precorrin 8. Cobalt-precorrin 7 + S-Adenosyl-L-methionine <=> Cobalt-precorrin 8 + S-Adenosyl-L-homocysteine (R07775, EC 2.1.1.289). Catalysed by precorrin-6B C5,15-methyltransferase / cobalt-precorrin-6B C5,C15-methyltransferase: SLIV_28435, SLIV_29950.
12. Cobalt-precorrin 8 <=> Cobyrinate (R05814, EC 5.4.99.60). Catalysed by precorrin-8X/cobalt-precorrin-8 methylmutase: cobH (SLIV_21380).
13. Cobyrinate => Cob(II)yrinate a,c diamide. Cobyrinate + 2 L-Glutamine + 2 ATP + 2 H2O <=> Cob(II)yrinate a,c diamide + 2 L-Glutamate + 2 ADP + 2 Orthophosphate (R05815, EC 6.3.5.11). Catalysed by cobyrinic acid a,c-diamide synthase: cobB (SLIV_28455).

## Cobalamin biosynthesis, aerobic, uroporphyrinogen III => precorrin 2 => cobyrinate a,c-diamide (module M00925, partly present)
1. Uroporphyrinogen III => Precorrin 2. Reaction R03194 (SLIV_29960, SLIV_21210), as in step 6 of module M00846.
2. Precorrin 2 => Precorrin 3A. S-Adenosyl-L-methionine + Precorrin 2 <=> S-Adenosyl-L-homocysteine + Precorrin 3A + H+ (R03948, EC 2.1.1.130). Catalysed by precorrin-2/cobalt-factor-2 C20-methyltransferase: SLIV_28450.
3. Precorrin 3A => Precorrin 3B. Reaction R05217. No gene is listed for this step.
4. Precorrin 3B => Precorrin 4. S-Adenosyl-L-methionine + Precorrin 3B <=> S-Adenosyl-L-homocysteine + Precorrin 4 (R05180, EC 2.1.1.131). Catalysed by cobalt-precorrin 5A hydrolase / cobalt-factor III methyltransferase / precorrin-3B C17-methyltransferase: SLIV_28430.
5. Precorrin 4 => Precorrin 5. S-Adenosyl-L-methionine + Precorrin 4 <=> S-Adenosyl-L-homocysteine + Precorrin 5 (R05181, EC 2.1.1.133). Catalysed by precorrin-4/cobalt-precorrin-4 C11-methyltransferase: cbiF.
6. Precorrin 5 => Precorrin 6X. Precorrin 6X + Acetate + S-Adenosyl-L-homocysteine <=> Precorrin 5 + S-Adenosyl-L-methionine + H2O (R05219, EC 2.1.1.152). Catalysed by precorrin-6A synthase: cobF (SLIV_04395).
7. Precorrin 6X => Precorrin 6Y. Precorrin 6Y + NADP+ <=> Precorrin 6X + NADPH + H+ (R05150, EC 1.3.1.54). Catalysed by precorrin-6A/cobalt-precorrin-6A reductase: SLIV_21375.
8. Precorrin 6Y => Precorrin 8X. 2 S-Adenosyl-L-methionine + Precorrin 6Y <=> 2 S-Adenosyl-L-homocysteine + Precorrin 8X + CO2 (R05149, EC 2.1.1.132). Catalysed by precorrin-6B C5,15-methyltransferase / cobalt-precorrin-6B C5,C15-methyltransferase: SLIV_28435, SLIV_29950.
9. Precorrin 8X <=> Hydrogenobyrinate (R05177, EC 5.4.99.61). Catalysed by precorrin-8X/cobalt-precorrin-8 methylmutase: cobH.
10. Hydrogenobyrinate => Hydrogenobyrinate a,c diamide. Hydrogenobyrinate + 2 L-Glutamine + 2 ATP + 2 H2O <=> Hydrogenobyrinate a,c diamide + 2 Orthophosphate + 2 L-Glutamate + 2 ADP (R05224, EC 6.3.5.9). Catalysed by cobyrinic acid a,c-diamide synthase: cobB.
11. Hydrogenobyrinate a,c diamide => Cob(II)yrinate a,c diamide. Hydrogenobyrinate a,c diamide + Cobalt ion + ATP + H2O <=> Cob(II)yrinate a,c diamide + Orthophosphate + ADP + H+ (R05227, EC 6.6.1.2). Catalysed by cobaltochelatase CobN: cobN (SLIV_28470).

## Heme biosynthesis, plants and bacteria, glutamate => heme (module M00121, partly present)
1. L-Glutamate => L-Glutamyl-tRNA(Glu). tRNA(Glu) + L-Glutamate + ATP <=> L-Glutamyl-tRNA(Glu) + Diphosphate + AMP (R05578, EC 6.1.1.17). Catalysed by glutamyl-tRNA synthetase: gltX (SLIV_10770).
2. L-Glutamyl-tRNA(Glu) => (S)-4-Amino-5-oxopentanoate. Reaction R04109 (hemA), as in step 1 of module M00926.
3. (S)-4-Amino-5-oxopentanoate => 5-Aminolevulinate. Reaction R02272 (hemL, SLIV_35935), as in step 2 of module M00926.
4. 5-Aminolevulinate => Porphobilinogen. Reaction R00036 (hemB), as in step 3 of module M00926.
5. Porphobilinogen => Hydroxymethylbilane. Reaction R00084 (hemC2, hemC1), as in step 4 of module M00926.
6. Hydroxymethylbilane => Uroporphyrinogen III. Reaction R03165 (SLIV_22910, SLIV_21210), as in step 5 of module M00926.
7. Uroporphyrinogen III => Coproporphyrinogen III. Reaction R03197 (hemE), as in step 6 of module M00926.
8. Coproporphyrinogen III => Protoporphyrinogen IX. Reaction R03220 or R06895. No gene is listed for this step.
9. Protoporphyrinogen IX => Protoporphyrin. Protoporphyrinogen IX + 3 Oxygen <=> Protoporphyrin + 3 Hydrogen peroxide (R03222, EC 1.3.3.4). Catalysed by protoporphyrinogen/coproporphyrinogen III oxidase: SLIV_07935.
10. Protoporphyrin => Heme. Protoporphyrin + Fe2+ <=> Heme + 2 H+ (R00310, EC 4.98.1.1). Catalysed by protoporphyrin/coproporphyrin ferrochelatase: hemH.
